Metabolic pathways - Bacteroides fragilis 638R (part 4 of 6)
KEGG pathway bfg01100
Organism: Bacteroides fragilis 638R (Prokaryotes > Bacteria > Bacteroidota > Bacteroides)
Projected from a reference pathway through KEGG orthologs, so not all of it need apply to this organism.

## Fatty acid biosynthesis, initiation (module M00082, partly present)
(3) From the substrate of step 1: Acetyl-CoA <=> Acetyl-[acyl-carrier protein]. Reaction R01624. No gene is listed for this step.
(4) Acetyl-[acyl-carrier protein] + Malonyl-[acyl-carrier protein] <=> Acetoacetyl-[acp]. Reaction R04355 (BF638R_0168), as in step 1 of module M00083.
  Alternative to steps 3-4: Acetyl-CoA + Malonyl-[acyl-carrier protein] <=> Acetoacetyl-[acp]. Acetyl-CoA + Malonyl-[acyl-carrier protein] <=> Acetoacetyl-[acp] + CoA + CO2 (R10707, EC 2.3.1.180). Catalysed by 3-oxoacyl-[acyl-carrier-protein] synthase III: BF638R_1458, BF638R_3073, fabH (BF638R_3944).

## Adenine ribonucleotide degradation, AMP => Urate (module M00958, partly present)
(1) AMP <=> IMP. Reaction R00181. No gene is listed for this step.
(2) IMP <=> Inosine. IMP + H2O <=> Inosine + Orthophosphate (R01126, EC 3.1.3.5). Catalysed by 5'-nucleotidase: nt5E (BF638R_0561); 5'/3'-nucleotidase: surE (BF638R_0741).
(3) From the substrate of step 1: AMP <=> Adenosine. AMP + H2O <=> Adenosine + Orthophosphate (R00183, EC 3.1.3.5). Catalysed by 5'-nucleotidase: nt5E; 5'/3'-nucleotidase: surE.
(4) Adenosine <=> Inosine. Adenosine + H2O <=> Inosine + Ammonia (R01560, EC 3.5.4.4). Catalysed by purine-nucleoside/S-methyl-5'-thioadenosine phosphorylase / adenosine deaminase: BF638R_1105.
(5) Inosine <=> Hypoxanthine. Inosine + Orthophosphate <=> Hypoxanthine + alpha-D-Ribose 1-phosphate (R01863, EC 2.4.2.1). Catalysed by purine-nucleoside phosphorylase: punA (BF638R_3308); purine-nucleoside/S-methyl-5'-thioadenosine phosphorylase / adenosine deaminase: BF638R_1105.
(6) Hypoxanthine <=> Xanthine. Reaction R01768 or R01769. No gene is listed for this step.
(7) Xanthine <=> Urate. Reaction R02103 or R02107. No gene is listed for this step.

## Phenylalanine biosynthesis, chorismate => phenylpyruvate => phenylalanine (module M00024, partly present)
(1) Chorismate <=> Prephenate (R01715, EC 5.4.99.5). Catalysed by chorismate mutase: BF638R_3792.
(2) Prephenate <=> Phenylpyruvate. Prephenate <=> Phenylpyruvate + H2O + CO2 (R01373, EC 4.2.1.51). Catalysed by prephenate dehydratase: BF638R_3790.
(3) Phenylpyruvate <=> L-Phenylalanine. L-Phenylalanine + 2-Oxoglutarate <=> Phenylpyruvate + L-Glutamate (R00694, EC 2.6.1.1, 2.6.1.9). Catalysed by aspartate aminotransferase: aspC (BF638R_0594), BF638R_1601; histidinol-phosphate aminotransferase: BF638R_3035.

## C10-C20 isoprenoid biosynthesis, bacteria (module M00364, partly present)
(1) Dimethylallyl diphosphate + Isopentenyl diphosphate <=> Geranyl diphosphate. Dimethylallyl diphosphate + Isopentenyl diphosphate <=> Diphosphate + Geranyl diphosphate (R01658, EC 2.5.1.1). Catalysed by geranylgeranyl diphosphate synthase, type II: BF638R_3559.
(2) Geranyl diphosphate + Isopentenyl diphosphate <=> trans,trans-Farnesyl diphosphate. Geranyl diphosphate + Isopentenyl diphosphate <=> Diphosphate + trans,trans-Farnesyl diphosphate (R02003, EC 2.5.1.10). Catalysed by geranylgeranyl diphosphate synthase, type II: BF638R_3559.
(3) trans,trans-Farnesyl diphosphate + Isopentenyl diphosphate <=> Geranylgeranyl diphosphate. trans,trans-Farnesyl diphosphate + Isopentenyl diphosphate <=> Diphosphate + Geranylgeranyl diphosphate (R02061, EC 2.5.1.29). Catalysed by geranylgeranyl diphosphate synthase, type II: BF638R_3559.

## ADP-LDmanHep biosynthesis, sedoheptulose-7P => ADP-LDmanHep (module M00064, partly present)
(1) Sedoheptulose 7-phosphate <=> D-glycero-beta-D-manno-Heptose 7-phosphate (R05645, EC 5.3.1.28). Catalysed by D-sedoheptulose 7-phosphate isomerase: BF638R_1445.
(2) D-glycero-beta-D-manno-Heptose 7-phosphate <=> D-glycero-beta-D-manno-Heptose 1,7-bisphosphate. Reaction R05646. No gene is listed for this step.
(3) D-glycero-beta-D-manno-Heptose 1,7-bisphosphate <=> D-glycero-beta-D-manno-Heptose 1-phosphate. D-glycero-beta-D-manno-Heptose 1,7-bisphosphate + H2O <=> D-glycero-beta-D-manno-Heptose 1-phosphate + Orthophosphate (R05647, EC 3.1.3.82). Catalysed by D-glycero-D-manno-heptose 1,7-bisphosphate phosphatase: BF638R_1444.
(4) D-glycero-beta-D-manno-Heptose 1-phosphate <=> ADP-D-glycero-beta-D-manno-heptose. Reaction R05644. No gene is listed for this step.
(5) ADP-D-glycero-beta-D-manno-heptose <=> ADP-L-glycero-beta-D-manno-heptose (R05176, EC 5.1.3.20). Catalysed by ADP-L-glycero-D-manno-heptose 6-epimerase: BF638R_1443.

## Propanoyl-CoA metabolism, propanoyl-CoA => succinyl-CoA (module M00741, partly present)
(1) Propanoyl-CoA <=> (S)-Methylmalonyl-CoA. ATP + Propanoyl-CoA + HCO3- <=> ADP + Orthophosphate + (S)-Methylmalonyl-CoA (R01859, EC 6.4.1.3). Catalysed by propionyl-CoA carboxylase beta subunit: BF638R_1625, BF638R_3367.
(2) (S)-Methylmalonyl-CoA <=> (R)-Methylmalonyl-CoA. (R)-Methylmalonyl-CoA <=> (S)-Methylmalonyl-CoA (R02765, EC 5.1.99.1). Catalysed by methylmalonyl-CoA/ethylmalonyl-CoA epimerase: BF638R_3151.
(3) (R)-Methylmalonyl-CoA <=> Succinyl-CoA (R00833, EC 5.4.99.2). Catalysed by methylmalonyl-CoA mutase: mutB (BF638R_3615), mutA (BF638R_3616).

## Galactose degradation, Leloir pathway, galactose => alpha-D-glucose-1P (module M00632, partly present)
(1) D-Galactose <=> alpha-D-Galactose (R10619, EC 5.1.3.3). Catalysed by aldose 1-epimerase: galM (BF638R_0357), BF638R_1665, BF638R_4265.
(2) alpha-D-Galactose <=> alpha-D-Galactose 1-phosphate. ATP + alpha-D-Galactose <=> ADP + alpha-D-Galactose 1-phosphate (R01092, EC 2.7.1.6). Catalysed by galactokinase: galK (BF638R_1663).
(3) alpha-D-Galactose 1-phosphate + UDP-glucose <=> UDP-alpha-D-galactose + D-Glucose 1-phosphate. Reaction R00955. No gene is listed for this step.
(4) UDP-alpha-D-galactose <=> UDP-glucose. UDP-glucose <=> UDP-alpha-D-galactose (R00291, EC 5.1.3.2). Catalysed by UDP-glucose 4-epimerase: BF638R_0782, BF638R_2595, galE (BF638R_2607).

## Guanine ribonucleotide degradation, GMP => Urate (module M00959, partly present)
(1) GMP <=> Guanosine. GMP + H2O <=> Guanosine + Orthophosphate (R01227, EC 3.1.3.5). Catalysed by 5'-nucleotidase: nt5E; 5'/3'-nucleotidase: surE.
(2) Guanosine <=> Guanine. Guanosine + Orthophosphate <=> Guanine + alpha-D-Ribose 1-phosphate (R02147, EC 2.4.2.1). Catalysed by purine-nucleoside phosphorylase: punA; purine-nucleoside/S-methyl-5'-thioadenosine phosphorylase / adenosine deaminase: BF638R_1105.
(3) Guanine <=> Xanthine. Guanine + H2O <=> Xanthine + Ammonia (R01676, EC 3.5.4.3). Catalysed by guanine deaminase: BF638R_1647.
(4) Xanthine <=> Urate. Reaction R02103 or R02107. No gene is listed for this step.

## Thiamine salvage pathway, HMP/HET => TMP (module M00899, partly present)
(1) 5-(2-Hydroxyethyl)-4-methylthiazole <=> 4-Methyl-5-(2-phosphooxyethyl)thiazole. Reaction R04448. No gene is listed for this step.
(2) New starting compound: 4-Amino-5-hydroxymethyl-2-methylpyrimidine <=> 4-Amino-2-methyl-5-(phosphooxymethyl)pyrimidine. ATP + 4-Amino-5-hydroxymethyl-2-methylpyrimidine <=> ADP + 4-Amino-2-methyl-5-(phosphooxymethyl)pyrimidine (R03471, EC 2.7.1.49). Catalysed by hydroxymethylpyrimidine/phosphomethylpyrimidine kinase: thiD.
(3) 4-Amino-2-methyl-5-(phosphooxymethyl)pyrimidine <=> 4-Amino-5-hydroxymethyl-2-methylpyrimidine diphosphate. Reaction R04509 (thiD), as in step 7 of module M00127.
(4) 4-Amino-5-hydroxymethyl-2-methylpyrimidine diphosphate + 4-Methyl-5-(2-phosphooxyethyl)thiazole <=> Thiamin monophosphate. 4-Amino-5-hydroxymethyl-2-methylpyrimidine diphosphate + 4-Methyl-5-(2-phosphooxyethyl)thiazole <=> Diphosphate + Thiamin monophosphate (R03223, EC 2.5.1.3). Catalysed by thiamine-phosphate pyrophosphorylase: BF638R_2547, BF638R_2553.

## CMP-Pse5Ac7Ac biosynthesis, UDP-GlcNAc => CMP-Pse5Ac7Ac (module M01007, partly present)
(1) UDP-N-acetyl-alpha-D-glucosamine <=> UDP-2-acetamido-2,6-dideoxy-beta-L-arabino-hexos-4-ulose. Reaction R09697 (BF638R_1088, BF638R_1878, BF638R_3768, BF638R_3770), as in step 1 of module M00923.
(2) UDP-2-acetamido-2,6-dideoxy-beta-L-arabino-hexos-4-ulose <=> UDP-4-amino-4,6-dideoxy-N-acetyl-beta-L-altrosamine. Reaction R09825. No gene is listed for this step.
(3) UDP-4-amino-4,6-dideoxy-N-acetyl-beta-L-altrosamine <=> UDP-2,4-bis(acetamido)-2,4,6-trideoxy-beta-L-altropyranose. Reaction R09842. No gene is listed for this step.
(4) UDP-2,4-bis(acetamido)-2,4,6-trideoxy-beta-L-altropyranose <=> 2,4-Bis(acetamido)-2,4,6-trideoxy-beta-L-altropyranose. UDP-2,4-bis(acetamido)-2,4,6-trideoxy-beta-L-altropyranose + H2O <=> 2,4-Bis(acetamido)-2,4,6-trideoxy-beta-L-altropyranose + UDP (R09834, EC 3.6.1.57). Catalysed by UDP-2,4-diacetamido-2,4,6-trideoxy-beta-L-altropyranose hydrolase: BF638R_3763.
(5) 2,4-Bis(acetamido)-2,4,6-trideoxy-beta-L-altropyranose <=> Pseudaminic acid. 2,4-Bis(acetamido)-2,4,6-trideoxy-beta-L-altropyranose + Phosphoenolpyruvate + H2O <=> Pseudaminic acid + Orthophosphate (R09841, EC 2.5.1.97). Catalysed by pseudaminic acid synthase: BF638R_3762.
(6) Pseudaminic acid <=> CMP-pseudaminic acid. Reaction R09843. No gene is listed for this step.

## Methionine degradation (module M00035, partly present)
(1) L-Methionine <=> S-Adenosyl-L-methionine. Orthophosphate + Diphosphate + S-Adenosyl-L-methionine <=> ATP + L-Methionine + H2O (R00177, EC 2.5.1.6). Catalysed by S-adenosylmethionine synthetase: metK (BF638R_0058).
(2) S-Adenosyl-L-methionine <=> S-Adenosyl-L-homocysteine. Reaction R04858. No gene is listed for this step.
(3) S-Adenosyl-L-homocysteine <=> L-Homocysteine. S-Adenosyl-L-homocysteine + H2O <=> Adenosine + L-Homocysteine (R00192, EC 3.13.2.1). Catalysed by adenosylhomocysteinase: sahH (BF638R_4345).
(4) L-Serine + L-Homocysteine <=> L-Cystathionine. Reaction R01290. No gene is listed for this step.

## Further reactions
  3-Oxopropanoate <=> 3-Hydroxypropanoate. 3-Hydroxypropanoate + NADP+ <=> 3-Oxopropanoate + NADPH + H+ (R09289, EC 1.1.1.-). Catalysed by 3-hydroxy acid dehydrogenase / malonic semialdehyde reductase: BF638R_1671.
  2-Hydroxymuconate <=> gamma-Oxalocrotonate (R03966, EC 5.3.2.6). Catalysed by 4-oxalocrotonate tautomerase: BF638R_1998.
  2-Hydroxy-5-methyl-cis,cis-muconate <=> 2-Oxo-5-methyl-cis-muconate (R05389, EC 5.3.2.6). Catalysed by 4-oxalocrotonate tautomerase: BF638R_1998.
  Pyruvate <=> Oxaloacetate. ATP + Pyruvate + HCO3- <=> ADP + Orthophosphate + Oxaloacetate (R00344, EC 6.4.1.1). Catalysed by pyruvate carboxylase subunit B: BF638R_1927, BF638R_2828.
  (2S)-Ethylmalonyl-CoA <=> (2R)-Ethylmalonyl-CoA (R09979, EC 5.1.99.1). Catalysed by methylmalonyl-CoA/ethylmalonyl-CoA epimerase: BF638R_3151.
  2-Oxoglutarate <=> L-Glutamate. L-Glutamate + NADP+ + H2O <=> 2-Oxoglutarate + Ammonia + NADPH + H+ (R00248, EC 1.4.1.13, 1.4.1.4). Catalysed by glutamate dehydrogenase (NADP+): gdhB2 (BF638R_3436), gdhB (BF638R_3459); glutamate synthase (NADPH) small chain: BF638R_0987.
  D-Erythrose 4-phosphate + Glycerone phosphate <=> Sedoheptulose 1,7-bisphosphate. Sedoheptulose 1,7-bisphosphate <=> Glycerone phosphate + D-Erythrose 4-phosphate (R01829, EC 4.1.2.13). Catalysed by fructose-bisphosphate aldolase, class II: fba; fructose-bisphosphate aldolase, class I: fbaB.
  5'-Methylthioadenosine <=> 5-Methylthio-D-ribose. 5'-Methylthioadenosine + H2O <=> Adenine + 5-Methylthio-D-ribose (R01401, EC 3.2.2.9). Catalysed by adenosylhomocysteine nucleosidase: BF638R_3428.
  5'-Methylthioadenosine <=> S-Methyl-5-thio-D-ribose 1-phosphate. 5'-Methylthioadenosine + Orthophosphate <=> Adenine + S-Methyl-5-thio-D-ribose 1-phosphate (R01402, EC 2.4.2.28). Catalysed by purine-nucleoside/S-methyl-5'-thioadenosine phosphorylase / adenosine deaminase: BF638R_1105.
  Sirohydrochlorin <=> Cobalt-sirohydrochlorin. Sirohydrochlorin + Cobalt ion <=> Cobalt-sirohydrochlorin + 2 H+ (R05807, EC 4.99.1.3). Catalysed by sirohydrochlorin cobaltochelatase: BF638R_2502.
  Cobalt-sirohydrochlorin <=> Cobalt-factor III. Cobalt-sirohydrochlorin + S-Adenosyl-L-methionine <=> Cobalt-factor III + S-Adenosyl-L-homocysteine (R05808, EC 2.1.1.151). Catalysed by precorrin-2/cobalt-factor-2 C20-methyltransferase: BF638R_2303.
  Cobalt-precorrin 5B <=> Cobalt-precorrin 6. Cobalt-precorrin 5B + S-Adenosyl-L-methionine <=> Cobalt-precorrin 6 + S-Adenosyl-L-homocysteine (R07773, EC 2.1.1.195). Catalysed by cobalt-precorrin-5B (C1)-methyltransferase: BF638R_2512.
  Cobalt-dihydro-precorrin 6 <=> Cobalt-precorrin 7. Cobalt-dihydro-precorrin 6 + S-Adenosyl-L-methionine <=> Cobalt-precorrin 7 + S-Adenosyl-L-homocysteine + CO2 (R07774, EC 2.1.1.196). Catalysed by precorrin-6B C5,15-methyltransferase / cobalt-precorrin-6B C5,C15-methyltransferase: BF638R_2510.
  Cobalt-precorrin 7 <=> Cobalt-precorrin 8. Cobalt-precorrin 7 + S-Adenosyl-L-methionine <=> Cobalt-precorrin 8 + S-Adenosyl-L-homocysteine (R07775, EC 2.1.1.289). Catalysed by precorrin-6B C5,15-methyltransferase / cobalt-precorrin-6B C5,C15-methyltransferase: BF638R_2510.
  Cobyrinate <=> Cob(II)yrinate a,c diamide. Cobyrinate + 2 L-Glutamine + 2 ATP + 2 H2O <=> Cob(II)yrinate a,c diamide + 2 L-Glutamate + 2 ADP + 2 Orthophosphate (R05815, EC 6.3.5.11). Catalysed by cobyrinic acid a,c-diamide synthase: cobB (BF638R_2496).
  Precorrin 2 <=> Precorrin 3A. S-Adenosyl-L-methionine + Precorrin 2 <=> S-Adenosyl-L-homocysteine + Precorrin 3A + H+ (R03948, EC 2.1.1.130). Catalysed by precorrin-2/cobalt-factor-2 C20-methyltransferase: BF638R_2303.
  Precorrin 6Y <=> Precorrin 8X. 2 S-Adenosyl-L-methionine + Precorrin 6Y <=> 2 S-Adenosyl-L-homocysteine + Precorrin 8X + CO2 (R05149, EC 2.1.1.132). Catalysed by precorrin-6B C5,15-methyltransferase / cobalt-precorrin-6B C5,C15-methyltransferase: BF638R_2510.
  Hydrogenobyrinate <=> Hydrogenobyrinate a,c diamide. Hydrogenobyrinate + 2 L-Glutamine + 2 ATP + 2 H2O <=> Hydrogenobyrinate a,c diamide + 2 Orthophosphate + 2 L-Glutamate + 2 ADP (R05224, EC 6.3.5.9). Catalysed by cobyrinic acid a,c-diamide synthase: cobB.
  Hydrogenobyrinate a,c diamide <=> Cob(II)yrinate a,c diamide. Hydrogenobyrinate a,c diamide + Cobalt ion + ATP + H2O <=> Cob(II)yrinate a,c diamide + Orthophosphate + ADP + H+ (R05227, EC 6.6.1.2). Catalysed by cobaltochelatase CobN: BF638R_2505, BF638R_2718.
  Hydroxypyruvate <=> D-Glycerate. D-Glycerate + NAD+ <=> Hydroxypyruvate + NADH + H+ (R01388, EC 1.1.1.29). Catalysed by glycerate dehydrogenase: BF638R_1916.
  2-Phosphoglycolate <=> Glycolate. 2-Phosphoglycolate + H2O <=> Glycolate + Orthophosphate (R01334, EC 3.1.3.18). Catalysed by phosphoglycolate phosphatase: gph (BF638R_0857), BF638R_0995, BF638R_3324.
  Uridine <=> alpha-D-Ribose 1-phosphate. Uridine + Orthophosphate <=> Uracil + alpha-D-Ribose 1-phosphate (R01876, EC 2.4.2.3). Catalysed by uridine phosphorylase: BF638R_1189.
  2-Methoxy-6-all-trans-polyprenyl-1,4-benzoquinol <=> 5-Methoxy-2-methyl-3-(all-trans-polyprenyl)benzene-1,4-diol. S-Adenosyl-L-methionine + 2-Methoxy-6-all-trans-polyprenyl-1,4-benzoquinol <=> S-Adenosyl-L-homocysteine + 5-Methoxy-2-methyl-3-(all-trans-polyprenyl)benzene-1,4-diol (R09737, EC 2.1.1.201). Catalysed by demethylmenaquinone methyltransferase / 2-methoxy-6-polyprenyl-1,4-benzoquinol methylase: ubiE.
  D-Xylulose <=> D-Xylulose 5-phosphate. ATP + D-Xylulose <=> ADP + D-Xylulose 5-phosphate (R01639, EC 2.7.1.17). Catalysed by xylulokinase: BF638R_2366.
  N-Succinyl-2-L-amino-6-oxoheptanedioate <=> N-Succinyl-LL-2,6-diaminoheptanedioate. N-Succinyl-LL-2,6-diaminoheptanedioate + 2-Oxoglutarate <=> N-Succinyl-2-L-amino-6-oxoheptanedioate + L-Glutamate (R04475, EC 2.6.1.17). Catalysed by acetylornithine/N-succinyldiaminopimelate aminotransferase: argD.
  (GlcA)2 (GlcNAc)2 (S)2 <=> (GlcA)2 (GlcNAc)1 (S)2. G13038 + H2O <=> G13039 + N-Acetyl-D-glucosamine (R07816, EC 3.2.1.50). Catalysed by alpha-N-acetylglucosaminidase: nagLU (BF638R_0648).
  Phenylacetic acid <=> Phenylacetyl-CoA. ATP + Phenylacetic acid + CoA <=> AMP + Diphosphate + Phenylacetyl-CoA (R02539, EC 6.2.1.30). Catalysed by phenylacetate-CoA ligase: paaK1 (BF638R_2635).
  Coproporphyrinogen III <=> Coproporphyrin III. Coproporphyrinogen III + 3 Oxygen <=> Coproporphyrin III + 3 Hydrogen peroxide (R04178, EC 1.3.3.15). Catalysed by protoporphyrinogen/coproporphyrinogen III oxidase: BF638R_1952.
  L-Leucine <=> 4-Methyl-2-oxopentanoate. L-Leucine + 2-Oxoglutarate <=> 4-Methyl-2-oxopentanoate + L-Glutamate (R01090, EC 2.6.1.42). Catalysed by branched-chain amino acid aminotransferase: BF638R_3846.
  4-Methyl-2-oxopentanoate + Thiamin diphosphate <=> 3-Methyl-1-hydroxybutyl-ThPP + CO2 (R07601, EC 1.2.4.4). Catalysed by 2-oxoisovalerate dehydrogenase E1 component: BF638R_1637.
  3-Methyl-1-hydroxybutyl-ThPP + Enzyme N6-(lipoyl)lysine <=> [Dihydrolipoyllysine-residue (2-methylpropanoyl)transferase] S-(3-methylbutanoyl)dihydrolipoyllysine + Thiamin diphosphate (R07602, EC 1.2.4.4). Catalysed by 2-oxoisovalerate dehydrogenase E1 component: BF638R_1637.
  Oxaloacetate <=> L-Aspartate. L-Aspartate + 2-Oxoglutarate <=> Oxaloacetate + L-Glutamate (R00355, EC 2.6.1.1). Catalysed by aspartate aminotransferase: aspC, BF638R_1601.
  Anthraniloyl-CoA <=> 2-Methylquinolin-4-ol. Anthraniloyl-CoA + 2 Malonyl-CoA <=> 2-Methylquinolin-4-ol + 3 CO2 + 3 CoA (R12049, EC 2.3.1.-). Catalysed by acyl carrier protein: acpP (BF638R_0169), BF638R_1456, BF638R_3141.1.
  Indoleglycerol phosphate <=> Indole. Indoleglycerol phosphate <=> Indole + D-Glyceraldehyde 3-phosphate (R02340, EC 4.2.1.20). Catalysed by tryptophan synthase alpha chain: trpA; tryptophan synthase beta chain: trpB; tryptophan synthase beta chain: trpB.
  L-2-Amino-6-oxoheptanedioate <=> meso-2,6-Diaminoheptanedioate. meso-2,6-Diaminoheptanedioate + NADP+ + H2O <=> L-2-Amino-6-oxoheptanedioate + Ammonia + NADPH + H+ (R02755, EC 1.4.1.16). Catalysed by diaminopimelate dehydrogenase: BF638R_3505.
  Acetate <=> Acetyl-CoA. ATP + Acetate + CoA <=> AMP + Diphosphate + Acetyl-CoA (R00235, EC 6.2.1.1). Catalysed by acetyl-CoA synthetase: BF638R_0525.
  5,10-Methylenetetrahydrofolate <=> 5-Methyltetrahydrofolate. 5-Methyltetrahydrofolate + NAD+ <=> 5,10-Methylenetetrahydrofolate + NADH + H+ (R07168, EC 1.5.1.54). Catalysed by methylenetetrahydrofolate reductase (NADH): BF638R_3947.
  Phosphoenolpyruvate <=> 3-Phosphonopyruvate (R00661, EC 5.4.2.9). Catalysed by phosphoenolpyruvate phosphomutase / 2-hydroxyethylphosphonate cytidylyltransferase: BF638R_1867.
  3-Phosphonopyruvate <=> Phosphonoacetaldehyde. 3-Phosphonopyruvate <=> Phosphonoacetaldehyde + CO2 (R04053, EC 4.1.1.82). Catalysed by phosphonopyruvate decarboxylase: BF638R_1868.
  2-Hydroxyethylphosphonate <=> Cytidine 5'-{[hydroxy(2-hydroxyethyl)phosphonoyl]phosphate}. 2-Hydroxyethylphosphonate + CTP <=> Cytidine 5'-{[hydroxy(2-hydroxyethyl)phosphonoyl]phosphate} + Diphosphate (R12498, EC 2.7.7.104). Catalysed by phosphoenolpyruvate phosphomutase / 2-hydroxyethylphosphonate cytidylyltransferase: BF638R_1867.
  Thiamin monophosphate <=> Thiamine. Thiamin monophosphate + H2O <=> Thiamine + Orthophosphate (R02135, EC 3.1.3.1, 3.1.3.100). Catalysed by alkaline phosphatase: BF638R_0491, BF638R_1755; ribosome biogenesis GTPase / thiamine phosphate phosphatase: engC (BF638R_0661).
  Thiamine <=> Thiamin diphosphate. ATP + Thiamine <=> AMP + Thiamin diphosphate (R00619, EC 2.7.6.2). Catalysed by thiamine pyrophosphokinase: BF638R_0609.
  ADP-glucose <=> Amylose. ADP-glucose + Amylose <=> ADP + Amylose (R02421, EC 2.4.1.21). Catalysed by starch synthase: glgA (BF638R_0984).
  Amylose <=> Starch (R02110, EC 2.4.1.18). Catalysed by 1,4-alpha-glucan branching enzyme: BF638R_2348.
  (Gal)1 (GlcNAc)2 (S)1 <=> (Gal)1 (GlcNAc)1 (S)1. G13074 + H2O <=> G01391 + N-Acetyl-D-glucosamine (R07809, EC 3.2.1.52). Catalysed by hexosaminidase: nahA (BF638R_0386), BF638R_0711, BF638R_1016, nahB (BF638R_1733), nahC (BF638R_1735), BF638R_2251, BF638R_3111, BF638R_3114, BF638R_3685, BF638R_4105.
  (Gal)1 (GlcNAc)2 (S)2 <=> (Gal)1 (GlcNAc)1 (S)1. G13073 + H2O <=> G01391 + N-Acetyl-D-glucosamine 6-sulfate (R07810, EC 3.2.1.52). Catalysed by hexosaminidase: nahA, BF638R_0711, BF638R_1016, nahB, nahC, BF638R_2251, BF638R_3111, BF638R_3114, BF638R_3685, BF638R_4105.
  S-Adenosyl-L-homocysteine <=> S-Ribosyl-L-homocysteine. S-Adenosyl-L-homocysteine + H2O <=> S-Ribosyl-L-homocysteine + Adenine (R00194, EC 3.2.2.9). Catalysed by adenosylhomocysteine nucleosidase: BF638R_3428.
  7,8-Dihydroneopterin 3'-triphosphate <=> 6-Pyruvoyltetrahydropterin. 7,8-Dihydroneopterin 3'-triphosphate <=> 6-Pyruvoyltetrahydropterin + Triphosphate (R04286, EC 4.2.3.12). Catalysed by 6-pyruvoyltetrahydropterin/6-carboxytetrahydropterin synthase: BF638R_3426.
  UDP-N-acetyl-alpha-D-glucosamine <=> UDP-N-acetyl-3-(1-carboxyvinyl)-D-glucosamine. Phosphoenolpyruvate + UDP-N-acetyl-alpha-D-glucosamine <=> UDP-N-acetyl-3-(1-carboxyvinyl)-D-glucosamine + Orthophosphate (R00660, EC 2.5.1.7). Catalysed by UDP-N-acetylglucosamine 1-carboxyvinyltransferase: BF638R_3518.
  UDP-N-acetyl-3-(1-carboxyvinyl)-D-glucosamine <=> UDP-N-acetylmuramate. UDP-N-acetylmuramate + NAD+ <=> UDP-N-acetyl-3-(1-carboxyvinyl)-D-glucosamine + NADH + H+ (R03191, EC 1.3.1.98). Catalysed by UDP-N-acetylmuramate dehydrogenase: BF638R_2870.
  UDP-N-acetyl-3-(1-carboxyvinyl)-D-glucosamine <=> UDP-N-acetylmuramate. UDP-N-acetylmuramate + NADP+ <=> UDP-N-acetyl-3-(1-carboxyvinyl)-D-glucosamine + NADPH + H+ (R03192, EC 1.3.1.98). Catalysed by UDP-N-acetylmuramate dehydrogenase: BF638R_2870.
  Ammonia <=> L-Glutamine. ATP + L-Glutamate + Ammonia <=> ADP + Orthophosphate + L-Glutamine (R00253, EC 6.3.1.2). Catalysed by glutamine synthetase: glnA (BF638R_1018), BF638R_2353.
  (2R)-3-Sulfolactate <=> 3-Sulfopyruvate. (2R)-3-Sulfolactate + NAD+ <=> 3-Sulfopyruvate + NADH + H+ (R07136, EC 1.1.1.37). Catalysed by malate dehydrogenase: mdh.
  N-Acetylornithine <=> L-Ornithine. N-Acetylornithine + H2O <=> Acetate + L-Ornithine (R00669, EC 3.5.1.16). Catalysed by acetylornithine deacetylase: BF638R_0376.
  L-Tyrosine <=> 3-(4-Hydroxyphenyl)pyruvate. L-Tyrosine + 2-Oxoglutarate <=> 3-(4-Hydroxyphenyl)pyruvate + L-Glutamate (R00734, EC 2.6.1.1, 2.6.1.9). Catalysed by aspartate aminotransferase: aspC, BF638R_1601; histidinol-phosphate aminotransferase: BF638R_3035.
  O-Phospho-L-homoserine <=> L-Threonine. O-Phospho-L-homoserine + H2O <=> L-Threonine + Orthophosphate (R01466, EC 4.2.3.1). Catalysed by threonine synthase: thrC (BF638R_0607).
  (GalNAc)2 (GlcA)1 (S)1 <=> DWA-2. G13043 + H2O <=> DWA-2 + N-Acetylgalactosamine (R07824, EC 3.2.1.35). Catalysed by hyaluronoglucosaminidase: BF638R_3871.
  D-Galacturonate <=> D-Tagaturonate (R01983, EC 5.3.1.12). Catalysed by glucuronate isomerase: uxaC.
  L-Serine <=> Pyruvate. L-Serine <=> Pyruvate + Ammonia (R00220, EC 4.3.1.17). Catalysed by L-serine dehydratase: BF638R_1283.
  8-Amino-7-(carboxyamino)nonanoate <=> Dethiobiotin. 8-Amino-7-(carboxyamino)nonanoate + ATP <=> Dethiobiotin + ADP + Orthophosphate (R12934, EC 6.3.3.3). Catalysed by dethiobiotin synthetase: bioD.
  UDP-2-acetamido-3-amino-2,3-dideoxy-alpha-D-glucuronate <=> UDP-2,3-diacetamido-2,3-dideoxy-alpha-D-glucuronate. Acetyl-CoA + UDP-2-acetamido-3-amino-2,3-dideoxy-alpha-D-glucuronate <=> CoA + UDP-2,3-diacetamido-2,3-dideoxy-alpha-D-glucuronate (R10100, EC 2.3.1.201). Catalysed by UDP-2-acetamido-3-amino-2,3-dideoxy-glucuronate N-acetyltransferase: BF638R_1437.
  1D-myo-Inositol 3-phosphate <=> myo-Inositol. 1D-myo-Inositol 3-phosphate + H2O <=> myo-Inositol + Orthophosphate (R01187, EC 3.1.3.25). Catalysed by myo-inositol-1(or 4)-monophosphatase: suhB (BF638R_4269).
  L-Arginine <=> Agmatine. L-Arginine <=> Agmatine + CO2 (R00566, EC 4.1.1.19). Catalysed by arginine decarboxylase: BF638R_0188.
  Sulfate <=> Adenylyl sulfate. ATP + Sulfate <=> Diphosphate + Adenylyl sulfate (R00529, EC 2.7.7.4). Catalysed by sulfate adenylyltransferase subunit 1: cysN (BF638R_1680); sulfate adenylyltransferase subunit 2: cysD (BF638R_1679).
  Adenylyl sulfate <=> 3'-Phosphoadenylyl sulfate. ATP + Adenylyl sulfate <=> ADP + 3'-Phosphoadenylyl sulfate (R00509, EC 2.7.1.25). Catalysed by adenylylsulfate kinase: cysC (BF638R_1678).
  1-Acyl-sn-glycerol 3-phosphate <=> Phosphatidate. Phosphatidate + CoA <=> 1-Acyl-sn-glycerol 3-phosphate + Acyl-CoA (R02241, EC 2.3.1.51). Catalysed by 1-acyl-sn-glycerol-3-phosphate acyltransferase: BF638R_2991.
  (S)-1-Pyrroline-5-carboxylate <=> L-Proline. L-Proline + NAD+ <=> (S)-1-Pyrroline-5-carboxylate + NADH + H+ (R01248, EC 1.5.1.2). Catalysed by pyrroline-5-carboxylate reductase: proC.
  L-Glutamate <=> 4-Aminobutanoate. L-Glutamate <=> 4-Aminobutanoate + CO2 (R00261, EC 4.1.1.15). Catalysed by glutamate decarboxylase: gadB.
  alpha-D-Glucose 6-phosphate <=> D-Glucose 1-phosphate. D-Glucose 1-phosphate <=> alpha-D-Glucose 6-phosphate (R00959, EC 5.4.2.2). Catalysed by phosphoglucomutase: BF638R_1493.
  L-Arogenate <=> L-Phenylalanine. L-Arogenate <=> L-Phenylalanine + H2O + CO2 (R00691, EC 4.2.1.51). Catalysed by prephenate dehydratase: BF638R_3790.
  UDP-glucuronate <=> UDP-D-xylose. UDP-glucuronate <=> UDP-D-xylose + CO2 (R01384, EC 4.1.1.35). Catalysed by UDP-glucuronate decarboxylase: BF638R_2247.
  D-Mannose <=> D-Mannose 6-phosphate. ATP + D-Mannose <=> ADP + D-Mannose 6-phosphate (R01326, EC 2.7.1.1). Catalysed by hexokinase: BF638R_2514.
  Nitrite <=> Ammonia. Ammonia + 2 H2O + 6 Ferricytochrome c <=> Nitrite + 6 Ferrocytochrome c + 6 H+ (R05712, EC 1.7.2.2). Catalysed by nitrite reductase (cytochrome c-552): nrfA (BF638R_0428); cytochrome c nitrite reductase small subunit: BF638R_0417, nrfH (BF638R_0427).
  GDP-4-dehydro-6-deoxy-D-mannose <=> GDP-L-fucose. GDP-L-fucose + NADP+ <=> GDP-4-dehydro-6-deoxy-D-mannose + NADPH + H+ (R05692, EC 1.1.1.271). Catalysed by GDP-L-fucose synthase: BF638R_1856.
  Hexadecanoic acid <=> Palmitoyl-CoA. ATP + Hexadecanoic acid + CoA <=> AMP + Palmitoyl-CoA + Diphosphate (R01280, EC 6.2.1.3). Catalysed by long-chain-fatty-acid---CoA ligase: fadD (BF638R_0377), BF638R_1855, BF638R_2259, BF638R_3701.
  Ubiquinone + NADH + H+ => Ubiquinol + NAD+. Ubiquinone + NADH + H+ + 4 H+ <=> Ubiquinol + NAD+ + 4 H+ (R11945, EC 7.1.1.2). Catalysed by NADH-quinone oxidoreductase subunit A: nuoA (BF638R_0850); NADH-quinone oxidoreductase subunit B: nuoB (BF638R_0849); NADH-quinone oxidoreductase subunit H: nuoH (BF638R_0847); NADH-quinone oxidoreductase subunit I: nuoI (BF638R_0846); NADH-quinone oxidoreductase subunit J: nuoJ (BF638R_0845); NADH-quinone oxidoreductase subunit K: nuoK (BF638R_0844); NADH-quinone oxidoreductase subunit L: nuoL (BF638R_0843); NADH-quinone oxidoreductase subunit M: nuoM (BF638R_0842); NADH-quinone oxidoreductase subunit N: nuoN (BF638R_0841); NADH-quinone oxidoreductase subunit C/D: nuoC (BF638R_0848).
  D-Ribose 5-phosphate <=> 5-Phospho-alpha-D-ribose 1-diphosphate. ATP + D-Ribose 5-phosphate <=> AMP + 5-Phospho-alpha-D-ribose 1-diphosphate (R01049, EC 2.7.6.1). Catalysed by ribose-phosphate pyrophosphokinase: prs (BF638R_2340).
  2-Oxoadipate <=> Glutaryl-CoA. 2-Oxoadipate + CoA + NAD+ <=> Glutaryl-CoA + CO2 + NADH + H+ (R01933, EC 1.2.1.-). Catalysed by dihydrolipoyl dehydrogenase: pdhD, lpd; 2-oxoglutarate dehydrogenase E2 component (dihydrolipoamide succinyltransferase): BF638R_1636.
  Malonyl-[acyl-carrier protein] + Hexadecanoyl-[acp] <=> 3-Oxostearoyl-[acp]. Hexadecanoyl-[acp] + Malonyl-[acyl-carrier protein] <=> 3-Oxostearoyl-[acp] + Acyl-carrier protein + CO2 (R07762, EC 2.3.1.179). Catalysed by 3-oxoacyl-[acyl-carrier-protein] synthase II: BF638R_0168.
  3-Oxostearoyl-[acp] <=> (3R)-3-Hydroxyoctadecanoyl-[acyl-carrier protein]. 3-Oxostearoyl-[acp] + NADPH + H+ <=> (3R)-3-Hydroxyoctadecanoyl-[acyl-carrier protein] + NADP+ (R07763, EC 1.1.1.100). Catalysed by 3-oxoacyl-[acyl-carrier protein] reductase: BF638R_1554, fabG.
  (2E)-Octadecenoyl-[acp] <=> Octadecanoyl-[acyl-carrier protein]. (2E)-Octadecenoyl-[acp] + NADH + H+ <=> Octadecanoyl-[acyl-carrier protein] + NAD+ (R07765, EC 1.3.1.9). Catalysed by enoyl-[acyl-carrier protein] reductase I: BF638R_0953; enoyl-[acyl-carrier protein] reductase II: BF638R_1489.
  Octanoic acid <=> [Lipoyl-carrier protein E2]-N6-octanoyl-L-lysine. ATP + Octanoic acid + Lipoyl-carrier protein E2 <=> [Lipoyl-carrier protein E2]-N6-octanoyl-L-lysine + AMP + Diphosphate (R12429, EC 6.3.1.20). Catalysed by lipoate---protein ligase: lplA (BF638R_1635).
  Propanoyl-CoA <=> Propanoyl phosphate. Propanoyl-CoA + Orthophosphate <=> Propanoyl phosphate + CoA (R00921, EC 2.3.1.8). Catalysed by phosphate acetyltransferase: ptaA.
  Fumarate <=> L-Aspartate. L-Aspartate <=> Fumarate + Ammonia (R00490, EC 4.3.1.1). Catalysed by aspartate ammonia-lyase: aspA (BF638R_4075).
  L-Glutamate <=> L-Glutamine. L-Glutamine + H2O <=> L-Glutamate + Ammonia (R00256, EC 3.5.1.2, 6.3.5.5). Catalysed by glutaminase: glsA (BF638R_0460); carbamoyl-phosphate synthase large subunit: carB1, carB2; carbamoyl-phosphate synthase small subunit: carA.
  2-Oxoglutaramate <=> 2-Oxoglutarate. 2-Oxoglutaramate + H2O <=> 2-Oxoglutarate + Ammonia (R00269, EC 3.5.1.3). Catalysed by omega-amidase: BF638R_2958.
  L-Glutamate <=> D-Glutamate (R00260, EC 5.1.1.3). Catalysed by glutamate racemase: murI (BF638R_0510).
  2-Oxoglutarate <=> L-Glutamate. 2 L-Glutamate + NADP+ <=> L-Glutamine + 2-Oxoglutarate + NADPH + H+ (R00114, EC 1.4.1.13). Catalysed by glutamate synthase (NADPH) small chain: BF638R_0987.
  (4R)-4-Hydroxy-2-oxoglutarate <=> L-erythro-4-Hydroxyglutamate. L-erythro-4-Hydroxyglutamate + 2-Oxoglutarate <=> (4R)-4-Hydroxy-2-oxoglutarate + L-Glutamate (R05052, EC 2.6.1.1). Catalysed by aspartate aminotransferase: aspC, BF638R_1601.
  Pyridoxine <=> Pyridoxine phosphate. ATP + Pyridoxine <=> ADP + Pyridoxine phosphate (R01909, EC 2.7.1.35). Catalysed by pyridoxine kinase: BF638R_3421.
  Glycine <=> L-2-Amino-3-oxobutanoic acid. Acetyl-CoA + Glycine <=> CoA + L-2-Amino-3-oxobutanoic acid (R00371, EC 2.3.1.29). Catalysed by glycine C-acetyltransferase: BF638R_1996, kbl (BF638R_2873).
  Glycine <=> L-Threonine. L-Threonine <=> Glycine + Acetaldehyde (R00751, EC 4.1.2.48). Catalysed by threonine aldolase: BF638R_3240.
  Ammonia <=> Hydroxylamine. Ammonia + NAD+ + H2O <=> Hydroxylamine + NADH + H+ (R00143, EC 1.7.99.1). Catalysed by hydroxylamine reductase: BF638R_2262.
  Acetate <=> Acetyl-CoA. ATP + Acetate + CoA <=> ADP + Acetyl-CoA + Orthophosphate (R00229, EC 6.2.1.13). Catalysed by acetate---CoA ligase (ADP-forming): BF638R_4449.
  Acetate <=> Acetyl adenylate. ATP + Acetate <=> Diphosphate + Acetyl adenylate (R00316, EC 6.2.1.1). Catalysed by acetyl-CoA synthetase: BF638R_0525.
  Acetyl adenylate <=> Acetyl-CoA. Acetyl adenylate + CoA <=> AMP + Acetyl-CoA (R00236, EC 6.2.1.1). Catalysed by acetyl-CoA synthetase: BF638R_0525.
  Acetaldehyde <=> Phosphonoacetaldehyde. Phosphonoacetaldehyde + H2O <=> Acetaldehyde + Orthophosphate (R00747, EC 3.11.1.1). Catalysed by phosphonoacetaldehyde hydrolase: BF638R_3512.
  alpha-D-Ribose 1,2-cyclic phosphate 5-phosphate <=> D-Ribose 1,5-bisphosphate. alpha-D-Ribose 1,2-cyclic phosphate 5-phosphate + H2O <=> D-Ribose 1,5-bisphosphate (R10205, EC 3.1.4.55). Catalysed by phosphoribosyl 1,2-cyclic phosphate phosphodiesterase: BF638R_2868.
  Pyruvate <=> Acetyl-CoA. Acetyl-CoA + Formate <=> CoA + Pyruvate (R00212, EC 2.3.1.54). Catalysed by formate C-acetyltransferase: pflB (BF638R_1339).
  Pyruvate <=> (R)-Lactate. (R)-Lactate + Acceptor <=> Pyruvate + Reduced acceptor (R00297, EC 1.1.99.6). Catalysed by D-lactate dehydrogenase: BF638R_0437.
  Pyruvate <=> (R)-Lactate. (R)-Lactate + NAD+ <=> Pyruvate + NADH + H+ (R00704, EC 1.1.1.28). Catalysed by D-lactate dehydrogenase: BF638R_1473.
